KBase model GCF_001021935.1: Reactions with no subsystem (part 1 of 2)
Organism: Xanthomonas translucens pv. undulosa
213 reactions and 186 genes.

1. FACOAL160(ISO), EC 6.2.1.3
   ATP + CoA + fa6 -> PPi + AMP + fa6coa  (cytosol)
   Genes: FD63_RS10340

2. isohexadecanoyl-1-acylglycerol-3-phosphate O-acyltransferase, EC 2.3.1.51
   fa6coa + 1-isohexadecanoyl-sn-glycerol 3-phosphate -> CoA + H+ + 1,2-diisohexadecanoyl-sn-glycerol 3-phosphate  (cytosol)
   Genes: FD63_RS17730 and FD63_RS00895 and FD63_RS17110

3. isohexadecanoyl-phosphatidate cytidylyltransferase, EC 2.7.7.41
   CTP + 1,2-diisohexadecanoyl-sn-glycerol 3-phosphate <-> PPi + H+ + CDP-1,2-diisohexadecanoylglycerol  (cytosol)
   Genes: FD63_RS17105 and FD63_RS11865

4. isohexadecanoyl-CDPdiacylglycerol-serine O-phosphatidyltransferase, EC 2.7.8.8
   L-Serine + CDP-1,2-diisohexadecanoylglycerol -> CMP + 2 H+ + Diisohexadecanoylphosphatidylserine  (cytosol)
   Genes: FD63_RS15900 and FD63_RS09265

5. isohexadecanoyl-phosphatidylserine decarboxylase, EC 4.1.1.65
   2 H+ + Diisohexadecanoylphosphatidylserine <-> CO2 + Diisohexadecanoylphosphatidylethanolamine  (cytosol)
   Genes: FD63_RS06555

6. isohexadecanoyl-CDPdiacylglycerol:sn-glycerol-3-phosphate 3-phosphatidyltransferase, EC 2.7.8.5
   Glycerol-3-phosphate + CDP-1,2-diisohexadecanoylglycerol <-> CMP + Diisohexadecanoylphosphatidylglycerophosphate  (cytosol)
   Genes: FD63_RS17130 and FD63_RS08840

7. isohexadecanoyl-Diacylglycerol kinase, EC 2.7.1.107
   ATP + 1,2-Diisohexadecanoyl-sn-glycerol <-> ADP + 1,2-diisohexadecanoyl-sn-glycerol 3-phosphate  (cytosol)
   Genes: FD63_RS03255

8. isohexadecanoyl-glycerol-3-phosphate O-acyltransferase, EC 2.3.1.15
   Glycerol-3-phosphate + fa6coa -> CoA + 1-isohexadecanoyl-sn-glycerol 3-phosphate  (cytosol)
   Genes: FD63_RS18650

9. 14-methyl-pentadecanoyl-ACP:[acyl-carrier-protein] transferase, EC 2.3.1.0
   CoA + 2 H+ + 14-methyl-pentadecanoyl-ACP <-> fa6coa + ACP  (cytosol)
   Genes: FD63_RS09440 and FD63_RS04310 and FD63_RS17585

10. [Acyl-carrier-protein] acetyltransferase
   CoA + Myristoyl-ACP <-> Myristoyl-CoA + ACP  (cytosol)
   Genes: FD63_RS09440 and FD63_RS04310 and FD63_RS17585

11. myristoyl-glycerol-3-phosphate O-acyltransferase, EC 2.3.1.15
   Glycerol-3-phosphate + Myristoyl-CoA -> CoA + 1-tetradecanoyl-sn-glycerol 3-phosphate  (cytosol)
   Genes: FD63_RS18650

12. myristoyl-1-acylglycerol-3-phosphate O-acyltransferase, EC 2.3.1.51
   H+ + Myristoyl-CoA + 1-tetradecanoyl-sn-glycerol 3-phosphate -> CoA + 1,2-ditetradecanoyl-sn-glycerol 3-phosphate  (cytosol)
   Genes: FD63_RS17730 and FD63_RS00895 and FD63_RS17110

13. stearyl-ACP:[acyl-carrier-protein] transferase, EC 2.3.1.3
   CoA + H+ + Octodecanoyl-ACP <-> strcoa + ACP  (cytosol)
   Genes: FD63_RS04310 and FD63_RS09440 and FD63_RS17585

14. stearoyl-1-acylglycerol-3-phosphate O-acyltransferase, EC 2.3.1.51
   H+ + strcoa + 1-octadecanoyl-sn-glycerol 3-phosphate -> CoA + 1,2-dioctadecanoyl-sn-glycerol 3-phosphate  (cytosol)
   Genes: FD63_RS17730 and FD63_RS00895 and FD63_RS17110

15. 13-methyl-tetra-decanoyl-ACP:[acyl-carrier-protein] transferase, EC 2.3.1.0
   CoA + 2 H+ + 13-methyl-tetra-decanoyl-ACP <-> fa3coa + ACP  (cytosol)
   Genes: FD63_RS04310 and FD63_RS09440 and FD63_RS17585

16. isopentadecanoyl-glycerol-3-phosphate O-acyltransferase, EC 2.3.1.15
   Glycerol-3-phosphate + fa3coa -> CoA + 1-isopentadecanoyl-sn-glycerol 3-phosphate  (cytosol)
   Genes: FD63_RS18650

17. isopentadecanoyl-1-acylglycerol-3-phosphate O-acyltransferase, EC 2.3.1.51
   fa3coa + 1-isopentadecanoyl-sn-glycerol 3-phosphate -> CoA + H+ + 1,2-diisopentadecanoyl-sn-glycerol 3-phosphate  (cytosol)
   Genes: FD63_RS17730 and FD63_RS00895 and FD63_RS17110

18. isopentadecanoyl-Diacylglycerol kinase, EC 2.7.1.107
   ATP + 1,2-Diisopentadecanoyl-sn-glycerol <-> ADP + 1,2-diisopentadecanoyl-sn-glycerol 3-phosphate  (cytosol)
   Genes: FD63_RS03255

19. isopentadecanoyl-phosphatidate cytidylyltransferase, EC 2.7.7.41
   CTP + 1,2-diisopentadecanoyl-sn-glycerol 3-phosphate <-> PPi + H+ + CDP-1,2-diisopentadecanoylglycerol  (cytosol)
   Genes: FD63_RS17105 and FD63_RS11865

20. isopentadecanoyl-CDPdiacylglycerol:sn-glycerol-3-phosphate 3-phosphatidyltransferase, EC 2.7.8.5
   Glycerol-3-phosphate + CDP-1,2-diisopentadecanoylglycerol <-> CMP + Diisopentadecanoylphosphatidylglycerophosphate  (cytosol)
   Genes: FD63_RS17130 and FD63_RS08840

21. isopentadecanoyl-CDPdiacylglycerol-serine O-phosphatidyltransferase, EC 2.7.8.8
   L-Serine + CDP-1,2-diisopentadecanoylglycerol -> CMP + 2 H+ + Diisopentadecanoylphosphatidylserine  (cytosol)
   Genes: FD63_RS15900 and FD63_RS09265

22. isopentadecanoyl-phosphatidylserine decarboxylase, EC 4.1.1.65
   2 H+ + Diisopentadecanoylphosphatidylserine <-> CO2 + Diisopentadecanoylphosphatidylethanolamine  (cytosol)
   Genes: FD63_RS06555

23. 2-methylbutanoyl-CoA:[acyl-carrier-protein] transferase, EC 2.3.1.0
   2-Methylbutyryl-CoA + ACP <-> CoA + H+ + 2-methylbutyryl-ACP  (cytosol)
   Genes: FD63_RS04310 and FD63_RS09440 and FD63_RS17585

24. 4-methyl-3-oxo-hexanoyl-ACP:malonyl-[acyl-carrier-protein] C-acyltransferase (decarboxylating), EC 2.3.1.0
   Malonyl-acyl-carrierprotein- + 2-methylbutyryl-ACP -> CO2 + ACP + 4-methyl-3-oxo-hexanoyl-ACP  (cytosol)
   Genes: FD63_RS10005 and FD63_RS04305 and FD63_RS08885 and FD63_RS04325

25. 2-methylpropionyl-CoA:[acyl-carrier-protein] transferase, EC 2.3.1.0
   Isobutyryl-CoA + ACP <-> CoA + H+ + isobutyryl-ACP  (cytosol)
   Genes: FD63_RS04310 and FD63_RS09440 and FD63_RS17585

26. 2-methylpropionyl-ACP:malonyl-[acyl-carrier-protein] C-acyltransferase (decarboxylating), EC 2.3.1.0
   Malonyl-acyl-carrierprotein- + isobutyryl-ACP -> CO2 + ACP + 4-methyl-3-oxo-pentanoyl-ACP  (cytosol)
   Genes: FD63_RS10005 and FD63_RS04305 and FD63_RS08885 and FD63_RS04325

27. 14-methyl-hexa-decanoyl-ACP:[acyl-carrier-protein] transferase, EC 2.3.1.0
   CoA + 2 H+ + 14-methyl-hexa-decanoyl-ACP <-> fa12coa + ACP  (cytosol)
   Genes: FD63_RS04310 and FD63_RS09440 and FD63_RS17585

28. anteisoheptadecanoyl-1-acylglycerol-3-phosphate O-acyltransferase, EC 2.3.1.51
   fa12coa + 1-anteisoheptadecanoyl-sn-glycerol 3-phosphate -> CoA + H+ + 1,2-dianteisoheptadecanoyl-sn-glycerol 3-phosphate  (cytosol)
   Genes: FD63_RS17730 and FD63_RS00895 and FD63_RS17110

29. anteisoheptadecanoyl-Diacylglycerol kinase, EC 2.7.1.107
   ATP + 1,2-Dianteisoheptadecanoyl-sn-glycerol <-> ADP + 1,2-dianteisoheptadecanoyl-sn-glycerol 3-phosphate  (cytosol)
   Genes: FD63_RS03255

30. anteisoheptadecanoyl-phosphatidate cytidylyltransferase, EC 2.7.7.41
   CTP + 1,2-dianteisoheptadecanoyl-sn-glycerol 3-phosphate <-> PPi + H+ + CDP-1,2-dianteisoheptadecanoylglycerol  (cytosol)
   Genes: FD63_RS17105 and FD63_RS11865

31. anteisoheptadecanoyl-CDPdiacylglycerol-serine O-phosphatidyltransferase, EC 2.7.8.8
   L-Serine + CDP-1,2-dianteisoheptadecanoylglycerol -> CMP + 2 H+ + Dianteisoheptadecanoylphosphatidylserine  (cytosol)
   Genes: FD63_RS15900 and FD63_RS09265

32. anteisoheptadecanoyl-phosphatidylserine decarboxylase, EC 4.1.1.65
   2 H+ + Dianteisoheptadecanoylphosphatidylserine <-> CO2 + Dianteisoheptadecanoylphosphatidylethanolamine  (cytosol)
   Genes: FD63_RS06555

33. GramNegativeBiomass auto biomass
   35.5403 H2O + 40.1102 ATP + 0.00309647 NAD + 0.00309647 NADP + 0.00309647 CoA + 0.00309647 FAD + 0.00309647 Pyridoxal phosphate + 0.00309647 S-Adenosyl-L-methionine + 0.219088 L-Glutamate + 0.00309647 Heme + 0.00309647 Mn2+ + 0.50987 Glycine + 0.00309647 Zn2+ + 0.427934 L-Alanine + 0.135407 GTP + 0.285438 L-Lysine + 0.200831 L-Aspartate + 0.00309647 GSH + 0.00309647 Sulfate + 0.246697 L-Arginine + 0.0841036 CTP + 0.219088 L-Glutamine + 0.179456 L-Serine + 0.00309647 TPP + 0.00309647 Cu2+ + 0.127801 L-Methionine + 0.0908319 UTP + 0.00309647 Ca2+ + 0.0472019 L-Tryptophan + 0.154519 L-Phenylalanine + 0.120677 L-Tyrosine + 0.0761465 L-Cysteine + 0.00309647 Tetrahydrofolate + 0.00309647 Cl- + 0.375389 L-Leucine + 0.0102193 dATP + 0.00309647 Putrescine + 0.0792636 L-Histidine + 0.184355 L-Proline + 0.200831 L-Asparagine + 0.00309647 Co2+ + 0.352233 L-Valine + 0.211073 L-Threonine + 0.00309647 Calomide + 0.00309647 10-Formyltetrahydrofolate + 0.00309647 K+ + 0.00309647 Riboflavin + 0.0218161 dGTP + 0.00309647 Mg + 0.00309647 Spermidine + 0.241799 L-Isoleucine + 0.00309647 5-Methyltetrahydrofolate + 0.0218161 dCTP + 0.0102193 TTP + 0.00309647 Siroheme + 0.0250106 Bactoprenyl diphosphate + 0.00309647 Fe2+ + 0.00309647 fe3 + 0.00309647 ACP + 0.00309647 2-Demethylmenaquinone 8 + 0.0250106 core oligosaccharide lipid A + 0.00309647 Menaquinone 8 + 0.010648 phosphatidylethanolamine dioctadecanoyl + 0.010648 Phosphatidylglycerol dioctadecanoyl + 0.00309647 Ubiquinone-8 + 0.0250106 Peptidoglycan polymer (n subunits) + 0.010648 Diisoheptadecanoylphosphatidylethanolamine + 0.010648 Dianteisoheptadecanoylphosphatidylethanolamine + 0.010648 Diisoheptadecanoylphosphatidylglycerol + 0.010648 Dianteisoheptadecanoylphosphatidylglycerol + 0.010648 Stearoylcardiolipin (B. subtilis) + 0.010648 Isoheptadecanoylcardiolipin (B. subtilis) + 0.010648 Anteisoheptadecanoylcardiolipin (B. subtilis) + Protein biosynthesis + DNA replication + RNA transcription -> 40 ADP + 39.9969 Phosphate + 0.484589 PPi + 40 H+ + 0.00309647 Dimethylbenzimidazole + 0.00309647 Cobinamide + Biomass + 0.00309647 apo-ACP + 0.0250106 Peptidoglycan polymer (n-1 subunits)  (cytosol)

34. Teichoic acid (glucose substituted) export, EC 3.6.3.40
   Prenol-45n teichoic acid-glucose substituted + Peptidoglycan polymer (n-1 subunits) <-> H+ + Undecaprenylphosphate + glycerol teichoic acid (n=45), linked, glucose substituted  (cytosol)
   Genes: FD63_RS16100

35. Teichoic acid (unsubstituted) export, EC 3.6.3.40
   Prenol-45n teichoic acid + Peptidoglycan polymer (n-1 subunits) <-> H+ + Undecaprenylphosphate + glycerol teichoic acid (n=45), linked, unsubstituted  (cytosol)
   Genes: FD63_RS16100

36. Teichoic acid (D-alanine substituted) export, EC 3.6.3.40
   Prenol-45n teichoic acid-alanine substituted + Peptidoglycan polymer (n-1 subunits) <-> H+ + Undecaprenylphosphate + glycerol teichoic acid (n=45), linked, D-ala substituted  (cytosol)
   Genes: FD63_RS16100

37. Peptidoglycan subunit synthesis
   Undecaprenyl-diphospho-N-acetylmuramoyl--N-acetylglucosamine-L-ala-D-glu-meso-2-6-diaminopimeloyl-D-ala-D-ala + Peptidoglycan polymer (n-1 subunits) <-> Bactoprenyl diphosphate + Peptidoglycan polymer (n subunits)  (cytosol)
   Genes: FD63_RS04805

38. anteisoheptadecanoyl-CDPdiacylglycerol:sn-glycerol-3-phosphate 3-phosphatidyltransferase, EC 2.7.8.5
   Glycerol-3-phosphate + CDP-1,2-dianteisoheptadecanoylglycerol <-> CMP + Dianteisoheptadecanoylphosphatidylglycerophosphate  (cytosol)
   Genes: FD63_RS17130 and FD63_RS08840

39. anteisoheptadecanoyl-Phosphatidylglycerophosphate phosphohydrolase, EC 3.1.3.27
   H2O + Dianteisoheptadecanoylphosphatidylglycerophosphate -> Phosphate + H+ + Dianteisoheptadecanoylphosphatidylglycerol  (cytosol)

40. anteisoheptadecanoyl-cardiolipin synthase
   2 Dianteisoheptadecanoylphosphatidylglycerol <-> Glycerol + Anteisoheptadecanoylcardiolipin (B. subtilis)  (cytosol)
   Genes: FD63_RS18375 and FD63_RS00075

41. stearoyl-cardiolipin synthase
   2 Phosphatidylglycerol dioctadecanoyl <-> Glycerol + Stearoylcardiolipin (B. subtilis)  (cytosol)
   Genes: FD63_RS18375 and FD63_RS00075

42. isoheptadecanoyl-cardiolipin synthase
   2 Diisoheptadecanoylphosphatidylglycerol <-> Glycerol + Isoheptadecanoylcardiolipin (B. subtilis)  (cytosol)
   Genes: FD63_RS18375 and FD63_RS00075

43. myristoyl-cardiolipin synthase
   2 Phosphatidylglycerol ditetradecanoyl <-> Glycerol + Myristoylcardiolipin (B. subtilis)  (cytosol)
   Genes: FD63_RS18375 and FD63_RS00075

44. isohexadecanoyl-cardiolipin synthase
   2 Diisohexadecanoylphosphatidylglycerol <-> Glycerol + Isohexadecanoylcardiolipin (B. subtilis)  (cytosol)
   Genes: FD63_RS18375 and FD63_RS00075

45. isopentadecanoyl-cardiolipin synthase
   2 Diisopentadecanoylphosphatidylglycerol <-> Glycerol + Isopentadecanoylcardiolipin (B. subtilis)  (cytosol)
   Genes: FD63_RS18375 and FD63_RS00075

46. palmitoyl-cardiolipin synthase
   2 Phosphatidylglycerol dihexadecanoyl <-> Glycerol + Palmitoylcardiolipin (B. subtilis)  (cytosol)
   Genes: FD63_RS18375 and FD63_RS00075

47. isotetradecanoyl-cardiolipin synthase
   2 Diisotetradecanoylphosphatidylglycerol <-> Glycerol + Isotetradecanoylcardiolipin (B. subtilis)  (cytosol)
   Genes: FD63_RS18375 and FD63_RS00075

48. anteisopentadecanoyl-cardiolipin synthase
   2 Dianteisopentadecanoylphosphatidylglycerol <-> Glycerol + Anteisopentadecanoylcardiolipin (B. subtilis)  (cytosol)
   Genes: FD63_RS18375 and FD63_RS00075

49. anteisoheptadecanoyl-glycerol-3-phosphate O-acyltransferase, EC 2.3.1.15
   Glycerol-3-phosphate + fa12coa -> CoA + 1-anteisoheptadecanoyl-sn-glycerol 3-phosphate  (cytosol)
   Genes: FD63_RS18650

50. 12-methyl-tetra-decanoyl-ACP:[acyl-carrier-protein] transferase, EC 2.3.1.0
   CoA + 2 H+ + 12-methyl-tetra-decanoyl-ACP <-> fa4coa + ACP  (cytosol)
   Genes: FD63_RS09440 and FD63_RS04310 and FD63_RS17585

51. anteisopentadecanoyl-glycerol-3-phosphate O-acyltransferase, EC 2.3.1.15
   Glycerol-3-phosphate + fa4coa -> CoA + 1-anteisopentadecanoyl-sn-glycerol 3-phosphate  (cytosol)
   Genes: FD63_RS18650

52. anteisopentadecanoyl-1-acylglycerol-3-phosphate O-acyltransferase, EC 2.3.1.51
   fa4coa + 1-anteisopentadecanoyl-sn-glycerol 3-phosphate -> CoA + H+ + 1,2-dianteisopentadecanoyl-sn-glycerol 3-phosphate  (cytosol)
   Genes: FD63_RS17730 and FD63_RS00895 and FD63_RS17110

53. anteisopentadecanoyl-phosphatidate cytidylyltransferase, EC 2.7.7.41
   CTP + 1,2-dianteisopentadecanoyl-sn-glycerol 3-phosphate <-> PPi + H+ + CDP-1,2-dianteisopentadecanoylglycerol  (cytosol)
   Genes: FD63_RS17105 and FD63_RS11865

54. anteisopentadecanoyl-CDPdiacylglycerol-serine O-phosphatidyltransferase, EC 2.7.8.8
   L-Serine + CDP-1,2-dianteisopentadecanoylglycerol -> CMP + 2 H+ + Dianteisopentadecanoylphosphatidylserine  (cytosol)
   Genes: FD63_RS15900 and FD63_RS09265

55. anteisopentadecanoyl-phosphatidylserine decarboxylase, EC 4.1.1.65
   2 H+ + Dianteisopentadecanoylphosphatidylserine <-> CO2 + Dianteisopentadecanoylphosphatidylethanolamine  (cytosol)
   Genes: FD63_RS06555

56. anteisopentadecanoyl-CDPdiacylglycerol:sn-glycerol-3-phosphate 3-phosphatidyltransferase, EC 2.7.8.5
   Glycerol-3-phosphate + CDP-1,2-dianteisopentadecanoylglycerol <-> CMP + Dianteisopentadecanoylphosphatidylglycerophosphate  (cytosol)
   Genes: FD63_RS17130 and FD63_RS08840

57. anteisopentadecanoyl-Diacylglycerol kinase, EC 2.7.1.107
   ATP + 1,2-Dianteisopentadecanoyl-sn-glycerol <-> ADP + 1,2-dianteisopentadecanoyl-sn-glycerol 3-phosphate  (cytosol)
   Genes: FD63_RS03255

58. 12-methyl-tridecanoyl-ACP:[acyl-carrier-protein] transferase, EC 2.3.1.0
   CoA + 2 H+ + 12-methyl-tridecanoyl-ACP <-> fa1coa + ACP  (cytosol)
   Genes: FD63_RS09440 and FD63_RS04310 and FD63_RS17585

59. isotetradecanoyl-1-acylglycerol-3-phosphate O-acyltransferase, EC 2.3.1.51
   fa1coa + 1-isotetradecanoyl-sn-glycerol 3-phosphate -> CoA + H+ + 1,2-diisotetradecanoyl-sn-glycerol 3-phosphate  (cytosol)
   Genes: FD63_RS17730 and FD63_RS00895 and FD63_RS17110

60. isotetradecanoyl-phosphatidate cytidylyltransferase, EC 2.7.7.41
   CTP + 1,2-diisotetradecanoyl-sn-glycerol 3-phosphate <-> PPi + H+ + CDP-1,2-diisotetradecanoylglycerol  (cytosol)
   Genes: FD63_RS17105 and FD63_RS11865

61. isotetradecanoyl-CDPdiacylglycerol-serine O-phosphatidyltransferase, EC 2.7.8.8
   L-Serine + CDP-1,2-diisotetradecanoylglycerol -> CMP + 2 H+ + Diisotetradecanoylphosphatidylserine  (cytosol)
   Genes: FD63_RS15900 and FD63_RS09265

62. isotetradecanoyl-phosphatidylserine decarboxylase, EC 4.1.1.65
   2 H+ + Diisotetradecanoylphosphatidylserine <-> CO2 + Diisotetradecanoylphosphatidylethanolamine  (cytosol)
   Genes: FD63_RS06555

63. isotetradecanoyl-CDPdiacylglycerol:sn-glycerol-3-phosphate 3-phosphatidyltransferase, EC 2.7.8.5
   Glycerol-3-phosphate + CDP-1,2-diisotetradecanoylglycerol <-> CMP + Diisotetradecanoylphosphatidylglycerophosphate  (cytosol)
   Genes: FD63_RS17130 and FD63_RS08840

64. isotetradecanoyl-Diacylglycerol kinase, EC 2.7.1.107
   ATP + 1,2-Diisotetradecanoyl-sn-glycerol <-> ADP + 1,2-diisotetradecanoyl-sn-glycerol 3-phosphate  (cytosol)
   Genes: FD63_RS03255

65. isotetradecanoyl-glycerol-3-phosphate O-acyltransferase, EC 2.3.1.15
   Glycerol-3-phosphate + fa1coa -> CoA + 1-isotetradecanoyl-sn-glycerol 3-phosphate  (cytosol)
   Genes: FD63_RS18650

66. 15-methyl-hexa-decanoyl-ACP:[acyl-carrier-protein] transferase, EC 2.3.1.0
   CoA + 2 H+ + 15-methyl-hexa-decanoyl-ACP <-> fa11coa + ACP  (cytosol)
   Genes: FD63_RS09440 and FD63_RS04310 and FD63_RS17585

67. isoheptadecanoyl-glycerol-3-phosphate O-acyltransferase, EC 2.3.1.15
   Glycerol-3-phosphate + fa11coa -> CoA + 1-isoheptadecanoyl-sn-glycerol 3-phosphate  (cytosol)
   Genes: FD63_RS18650

68. isoheptadecanoyl-1-acylglycerol-3-phosphate O-acyltransferase, EC 2.3.1.51
   fa11coa + 1-isoheptadecanoyl-sn-glycerol 3-phosphate -> CoA + H+ + 1,2-diisoheptadecanoyl-sn-glycerol 3-phosphate  (cytosol)
   Genes: FD63_RS17730 and FD63_RS00895 and FD63_RS17110

69. isoheptadecanoyl-Diacylglycerol kinase, EC 2.7.1.107
   ATP + 1,2-Diisoheptadecanoyl-sn-glycerol <-> ADP + 1,2-diisoheptadecanoyl-sn-glycerol 3-phosphate  (cytosol)
   Genes: FD63_RS03255

70. isoheptadecanoyl-phosphatidate cytidylyltransferase, EC 2.7.7.41
   CTP + 1,2-diisoheptadecanoyl-sn-glycerol 3-phosphate <-> PPi + H+ + CDP-1,2-diisoheptadecanoylglycerol  (cytosol)
   Genes: FD63_RS17105 and FD63_RS11865

71. isoheptadecanoyl-CDPdiacylglycerol-serine O-phosphatidyltransferase, EC 2.7.8.8
   L-Serine + CDP-1,2-diisoheptadecanoylglycerol -> CMP + 2 H+ + Diisoheptadecanoylphosphatidylserine  (cytosol)
   Genes: FD63_RS15900 and FD63_RS09265

72. isoheptadecanoyl-phosphatidylserine decarboxylase, EC 4.1.1.65
   2 H+ + Diisoheptadecanoylphosphatidylserine <-> CO2 + Diisoheptadecanoylphosphatidylethanolamine  (cytosol)
   Genes: FD63_RS06555

73. isoheptadecanoyl-CDPdiacylglycerol:sn-glycerol-3-phosphate 3-phosphatidyltransferase, EC 2.7.8.5
   Glycerol-3-phosphate + CDP-1,2-diisoheptadecanoylglycerol <-> CMP + Diisoheptadecanoylphosphatidylglycerophosphate  (cytosol)
   Genes: FD63_RS17130 and FD63_RS08840

74. isoheptadecanoyl-Phosphatidylglycerophosphate phosphohydrolase, EC 3.1.3.27
   H2O + Diisoheptadecanoylphosphatidylglycerophosphate -> Phosphate + H+ + Diisoheptadecanoylphosphatidylglycerol  (cytosol)

75. 3-methylbutanoyl-CoA:[acyl-carrier-protein] transferase, EC 2.3.1.0
   Isovaleryl-CoA + ACP <-> CoA + H+ + isovaleryl-ACP  (cytosol)
   Genes: FD63_RS09440 and FD63_RS04310 and FD63_RS17585

76. 3-methylbutanoyl-ACP:malonyl-[acyl-carrier-protein] C-acyltransferase (decarboxylating), EC 2.3.1.0
   Malonyl-acyl-carrierprotein- + isovaleryl-ACP -> CO2 + ACP + 5-methyl-3-oxo-hexanoyl-ACP  (cytosol)
   Genes: FD63_RS10005 and FD63_RS04305 and FD63_RS08885 and FD63_RS04325

77. 5-methyl-3-oxo-hexanoyl-ACP:NADP+ oxidoreductase, EC 1.1.1.0
   NADPH + H+ + 5-methyl-3-oxo-hexanoyl-ACP <-> NADP + 5-methyl-3-hydroxy-hexanoyl-ACP  (cytosol)
   Genes: FD63_RS04315 and FD63_RS10915 and FD63_RS01640

78. 5-methyl-3-hydroxy-hexanoyl-ACP hydro-lyase, EC 4.2.1.0
   5-methyl-3-hydroxy-hexanoyl-ACP -> H2O + 5-methyl-trans-hex-2-enoyl-ACP  (cytosol)

79. 5-methyl-trans-hex-2-enoyl-ACP:NADP+ oxidoreductase (A-specific), EC 1.3.1.0
   NADPH + H+ + 5-methyl-trans-hex-2-enoyl-ACP -> NADP + 5-methyl-hexanoyl-ACP  (cytosol)

80. 5-methyl-hexanoyl-ACP:malonyl-[acyl-carrier-protein] C-acyltransferase (decarboxylating), EC 2.3.1.0
   Malonyl-acyl-carrierprotein- + 5-methyl-hexanoyl-ACP -> CO2 + ACP + 7-methyl-3-oxo-octanoyl-ACP  (cytosol)
   Genes: FD63_RS10005 and FD63_RS08885 and FD63_RS04305 and FD63_RS04325

81. 7-methyl-3-oxo-octanoyl-ACP:NADP+ oxidoreductase, EC 1.1.1.0
   NADPH + H+ + 7-methyl-3-oxo-octanoyl-ACP <-> NADP + 7-methyl-3-hydroxy-octanoyl-ACP  (cytosol)
   Genes: FD63_RS04315 and FD63_RS01640 and FD63_RS10915

82. 7-methyl-3-hydroxy-octanoyl-ACP hydro-lyase, EC 4.2.1.0
   7-methyl-3-hydroxy-octanoyl-ACP -> H2O + 7-methyl-trans-oct-2-enoyl-ACP  (cytosol)

83. 7-methyl-trans-oct-2-enoyl-ACP:NADP+ oxidoreductase (A-specific), EC 1.3.1.0
   NADPH + H+ + 7-methyl-trans-oct-2-enoyl-ACP -> NADP + 7-methyl-octanoyl-ACP  (cytosol)

84. 7-methyl-octanoyl-ACP:malonyl-[acyl-carrier-protein] C-acyltransferase (decarboxylating), EC 2.3.1.0
   Malonyl-acyl-carrierprotein- + 7-methyl-octanoyl-ACP -> CO2 + ACP + 9-methyl-3-oxo-decanoyl-ACP  (cytosol)
   Genes: FD63_RS10005 and FD63_RS04305 and FD63_RS08885 and FD63_RS04325

85. 9-methyl-3-oxo-decanoyl-ACP:NADP+ oxidoreductase, EC 1.1.1.0
   NADPH + H+ + 9-methyl-3-oxo-decanoyl-ACP <-> NADP + 9-methyl-3-hydroxy-decanoyl-ACP  (cytosol)
   Genes: FD63_RS04315 and FD63_RS10915 and FD63_RS01640

86. 9-methyl-3-hydroxy-decanoyl-ACP hydro-lyase, EC 4.2.1.0
   9-methyl-3-hydroxy-decanoyl-ACP -> H2O + 9-methyl-trans-dec-2-enoyl-ACP  (cytosol)

87. 9-methyl-trans-dec-2-enoyl-ACP:NAD+ oxidoreductase (A-specific), EC 1.3.1.0
   NADH + H+ + 9-methyl-trans-dec-2-enoyl-ACP -> NAD + 9-methyl-decanoyl-ACP  (cytosol)

88. 9-methyl-decanoyl-ACP:malonyl-[acyl-carrier-protein] C-acyltransferase (decarboxylating), EC 2.3.1.0
   Malonyl-acyl-carrierprotein- + 9-methyl-decanoyl-ACP -> CO2 + ACP + 11-methyl-3-oxo-dodecanoyl-ACP  (cytosol)
   Genes: FD63_RS10005 and FD63_RS04305 and FD63_RS08885 and FD63_RS04325

89. 11-methyl-3-oxo-dodecanoyl-ACP:NADP+ oxidoreductase, EC 1.1.1.0
   NADPH + H+ + 11-methyl-3-oxo-dodecanoyl-ACP <-> NADP + 11-methyl-3-hydroxy-dodecanoyl-ACP  (cytosol)
   Genes: FD63_RS04315 and FD63_RS10915 and FD63_RS01640

90. 11-methyl-3-hydroxy-dodecanoyl-ACP hydro-lyase, EC 4.2.1.0
   11-methyl-3-hydroxy-dodecanoyl-ACP -> H2O + 11-methyl-trans-dodec-2-enoyl-ACP  (cytosol)

91. 11-methyl-trans-dodec-2-enoyl-ACP:NAD+ oxidoreductase (A-specific), EC 1.3.1.0
   NADH + H+ + 11-methyl-trans-dodec-2-enoyl-ACP -> NAD + 11-methyl-dodecanoyl-ACP  (cytosol)

92. 11-methyl-dodecanoyl-ACP:malonyl-[acyl-carrier-protein] C-acyltransferase (decarboxylating), EC 2.3.1.0
   Malonyl-acyl-carrierprotein- + 11-methyl-dodecanoyl-ACP -> CO2 + ACP + 13-methyl-3-oxo-tetra-decanoyl-ACP  (cytosol)
   Genes: FD63_RS10005 and FD63_RS04305 and FD63_RS08885 and FD63_RS04325

93. 13-methyl-3-oxo-tetra-decanoyl-ACP:NADP+ oxidoreductase, EC 1.1.1.0
   NADPH + H+ + 13-methyl-3-oxo-tetra-decanoyl-ACP <-> NADP + 13-methyl-3-hydroxy-tetra-decanoyl-ACP  (cytosol)
   Genes: FD63_RS04315 and FD63_RS10915 and FD63_RS01640

94. 13-methyl-3-hydroxy-tetra-decanoyl-ACP hydro-lyase, EC 4.2.1.0
   13-methyl-3-hydroxy-tetra-decanoyl-ACP -> H2O + 13-methyl-trans-tetra-dec-2-enoyl-ACP  (cytosol)

95. 13-methyl-trans-tetra-dec-2-enoyl-ACP:NAD+ oxidoreductase (A-specific), EC 1.3.1.0
   NADH + H+ + 13-methyl-trans-tetra-dec-2-enoyl-ACP -> NAD + 13-methyl-tetra-decanoyl-ACP  (cytosol)

96. 13-methyl-tetra-decanoyl-ACP:malonyl-[acyl-carrier-protein] C-acyltransferase (decarboxylating), EC 2.3.1.0
   Malonyl-acyl-carrierprotein- + 13-methyl-tetra-decanoyl-ACP -> CO2 + ACP + 15-methyl-3-oxo-hexa-decanoyl-ACP  (cytosol)
   Genes: FD63_RS10005 and FD63_RS04305 and FD63_RS08885 and FD63_RS04325

97. 15-methyl-3-oxo-hexa-decanoyl-ACP:NADP+ oxidoreductase, EC 1.1.1.0
   NADPH + H+ + 15-methyl-3-oxo-hexa-decanoyl-ACP <-> NADP + 15-methyl-3-hydroxy-hexa-decanoyl-ACP  (cytosol)
   Genes: FD63_RS04315 and FD63_RS01640 and FD63_RS10915